A KEGG organism pathway
Organism: Nocardioides sp. JQ2195 (Prokaryotes > Bacteria > Actinomycetota > Nocardioides)
The steps and any description are KEGG's general ones. This genome's genes are matched to them by orthology.
Only part of this genome's gene assignments is listed here.

[Reactions]
Acetoacetate <=> (R)-3-Hydroxybutanoate. (R)-3-Hydroxybutanoate + NAD+ <=> Acetoacetate + NADH + H+ (R01361, EC 1.1.1.30). Catalysed by 3-hydroxybutyrate dehydrogenase: ncot_03060.
Succinate <=> Fumarate. Quinone + Succinate <=> Hydroquinone + Fumarate (R02164, EC 1.3.5.1). Catalysed by succinate dehydrogenase flavoprotein subunit: ncot_04105; succinate dehydrogenase iron-sulfur subunit: ncot_04100; succinate dehydrogenase cytochrome b subunit: ncot_04110.
(R)-Malate <=> Pyruvate. (R)-Malate + NAD+ <=> Pyruvate + CO2 + NADH + H+ (R00215, EC 1.1.1.83). Catalysed by tartrate dehydrogenase/decarboxylase / D-malate dehydrogenase: ncot_10260.
Pyruvate => (S)-2-Acetolactate. (S)-2-Acetolactate + CO2 <=> 2 Pyruvate (R00226, EC 2.2.1.6). Catalysed by acetolactate synthase I/III small subunit: ilvN (ncot_05545).
(R)-Acetoin <=> (R,R)-Butane-2,3-diol. (R,R)-Butane-2,3-diol + NAD+ <=> (R)-Acetoin + NADH + H+ (R02946, EC 1.1.1.4). Catalysed by (R,R)-butanediol dehydrogenase / meso-butanediol dehydrogenase / diacetyl reductase: ncot_11695.
Diacetyl => (R)-Acetoin. (R)-Acetoin + NAD+ <=> Diacetyl + NADH + H+ (R02855, EC 1.1.1.303). Catalysed by (R,R)-butanediol dehydrogenase / meso-butanediol dehydrogenase / diacetyl reductase: ncot_11695.
Pyruvate => Acetyl-CoA. 2 Reduced ferredoxin + Acetyl-CoA + CO2 + 2 H+ <=> 2 Oxidized ferredoxin + Pyruvate + CoA (R01196, EC 1.2.7.11). Catalysed by 2-oxoglutarate/2-oxoacid ferredoxin oxidoreductase subunit alpha: ncot_17055; 2-oxoglutarate/2-oxoacid ferredoxin oxidoreductase subunit beta: ncot_17060.
Butanal => Butanoyl-CoA. Butanal + CoA + NAD+ <=> Butanoyl-CoA + NADH + H+ (R01172, EC 1.2.1.10). Catalysed by acetaldehyde dehydrogenase: ncot_02390.
Crotonoyl-CoA <=> (S)-3-Hydroxybutanoyl-CoA. (S)-3-Hydroxybutanoyl-CoA <=> Crotonoyl-CoA + H2O (R03026, EC 4.2.1.17). Catalysed by enoyl-CoA hydratase: ncot_12835; 3-hydroxyacyl-CoA dehydrogenase / enoyl-CoA hydratase / 3-hydroxybutyryl-CoA epimerase: ncot_18365.
(S)-3-Hydroxybutanoyl-CoA <=> Acetoacetyl-CoA. (S)-3-Hydroxybutanoyl-CoA + NAD+ <=> Acetoacetyl-CoA + NADH + H+ (R01975, EC 1.1.1.35). Catalysed by 3-hydroxyacyl-CoA dehydrogenase / enoyl-CoA hydratase / 3-hydroxybutyryl-CoA epimerase: ncot_18365.
(S)-3-Hydroxybutanoyl-CoA <=> (R)-3-Hydroxybutanoyl-CoA (R03276, EC 5.1.2.3). Catalysed by 3-hydroxyacyl-CoA dehydrogenase / enoyl-CoA hydratase / 3-hydroxybutyryl-CoA epimerase: ncot_18365.
Crotonoyl-CoA => Butanoyl-CoA. Butanoyl-CoA + NADP+ <=> Crotonoyl-CoA + NADPH + H+ (R09738, EC 1.3.1.86). Catalysed by crotonyl-CoA reductase: ccrA (ncot_12935).
Poly-beta-hydroxybutyrate <=> (R)-3-((R)-3-Hydroxybutanoyloxy)butanoate. Poly-beta-hydroxybutyrate + H2O <=> Poly[(R)-3-hydroxybutanoate]x + (R)-3-((R)-3-Hydroxybutanoyloxy)butanoate (R05118, EC 3.1.1.75). Catalysed by poly(3-hydroxybutyrate) depolymerase: ncot_06525.
2-Hydroxyglutarate <=> 2-Hydroxyglutaryl-CoA. Acetyl-CoA + 2-Hydroxyglutarate <=> Acetate + 2-Hydroxyglutaryl-CoA (R04000, EC 2.8.3.12). Catalysed by glutaconate CoA-transferase, subunit A: ncot_02325; glutaconate CoA-transferase, subunit B: ncot_02330.
meso-2,3-Butanediol <=> (S)-Acetoin. meso-2,3-Butanediol + NAD+ <=> (S)-Acetoin + NADH + H+ (R10504, EC 1.1.1.-). Catalysed by (R,R)-butanediol dehydrogenase / meso-butanediol dehydrogenase / diacetyl reductase: ncot_11695.

The pathway described above: Butanoate metabolism - Nocardioides sp. JQ2195
KEGG pathway noca00650
Class: Metabolism > Carbohydrate metabolism
